Fatty acid elongation in Dysgonomonas gadei ATCC BAA-286
Subsystem of 742766.3 (emmamglass/ProbioticsAndWomensHealth), a genome-scale metabolic model of Dysgonomonas gadei ATCC BAA-286. It holds 8 reactions and 2 genes.
The model file names no subsystems; reactions are grouped by the subsystem or pathway that their identifiers have in BiGG, VMH, KEGG or MetaCyc, so a group may be only a fragment of its pathway.
The model names genes by KEGG entries, such as dex:HWD60_13890. These are probably homologs, not this organism's own genes.

- (S)-Hydroxyoctanoyl-CoA ⇌ (2E)-Octenoyl-CoA + H2O in the cytosol. Enoyl-Coa Hydratase (C8:0) (EC 4.2.1.17, 4.2.1.74), encoded by dex:HWD60_13890.
- (S)-Hydroxyhexanoyl-CoA ⇌ (2E)-Hexenoyl-CoA + H2O in the cytosol. Enoyl-Coa Hydratase (C6:0) (EC 4.2.1.-, 4.2.1.17, 4.2.1.74), encoded by dex:HWD60_13890.
- (S)-3-Hydroxytetradecanoyl-CoA ⇌ (2E)-Tetradecenoyl-CoA + H2O in the cytosol. Enoyl-Coa Hydratase (C14:0) (EC 4.2.1.17, 4.2.1.74), encoded by dex:HWD60_13890.
- (S)-3-Hydroxydodecanoyl-CoA ⇌ (2E)-Dodecenoyl-CoA + H2O in the cytosol. Enoyl-Coa Hydratase (C12:0) (EC 4.2.1.17, 4.2.1.74), encoded by dex:HWD60_13890.
- (S)-Hydroxydecanoyl-CoA ⇌ (2E)-Decenoyl-CoA + H2O in the cytosol. Enoyl-Coa Hydratase (C10:0) (EC 4.2.1.17, 4.2.1.74), encoded by dex:HWD60_13890.
- (S)-3-Hydroxyacyl-CoA ⇌ trans-2-Enoyl-CoA + H2O in the cytosol. (3S)-3-Hydroxyacyl-CoA hydro-lyase (EC 4.2.1.-, 4.2.1.134, 4.2.1.17), encoded by dex:HWD60_13890.
- (S)-3-Hydroxyhexadecanoyl-CoA ⇌ (2E)-Hexadecenoyl-CoA + H2O in the cytosol. Enoyl-Coa Hydratase (C16:0) (EC 4.2.1.17, 4.2.1.74), encoded by dex:HWD60_13890.
- H2O + Palmitoyl-CoA → CoA + H+ + Palmitate in the cytosol. Palmitoyl-Coa Deacylase (EC 3.1.2.2, 3.1.2.22), encoded by hhy:Halhy_3688.

Genes: dex:HWD60_13890, hhy:Halhy_3688